D-Glutamine and D-glutamate metabolism in an organism or community that the file does not name
Subsystem of bin48.mdl (vicru93/Community-scale-metabolic-modelling-in-AD), a genome-scale metabolic model of an organism or community that the file does not name. It holds 3 reactions and 6 genes.
The model file names no subsystems; reactions are grouped by the subsystem or pathway that their identifiers have in BiGG, VMH, KEGG or MetaCyc, so a group may be only a fragment of its pathway.

1. UDP-N-acetylmuramate:L-alanine ligase (ADP-forming), EC 6.3.2.8
   ATP + L-Alanine + UDP-MurNAc -> ADP + Phosphate + H+ + UDP-N-acetylmuramoyl-L-alanine  (cytosol)
   Genes: bin48.fa_assembly.RAST.CDS.2458_mRNA and bin48.fa_assembly.RAST.CDS.2458

2. UDP-N-acetylmuramoyl-L-alanine:D-glutamate ligase(ADP-forming), EC 6.3.2.9
   ATP + D-Glutamate + UDP-N-acetylmuramoyl-L-alanine -> ADP + Phosphate + H+ + UDP-N-acetylmuramoyl-L-alanyl-D-glutamate  (cytosol)
   Genes: bin48.fa_assembly.RAST.CDS.2457_mRNA and bin48.fa_assembly.RAST.CDS.2457

3. glutamate racemase, EC 5.1.1.3
   L-Glutamate <-> D-Glutamate  (cytosol)
   Genes: bin48.fa_assembly.RAST.CDS.2164 and bin48.fa_assembly.RAST.CDS.2164_mRNA

Genes: bin48.fa_assembly.RAST.CDS.2458_mRNA, bin48.fa_assembly.RAST.CDS.2458, bin48.fa_assembly.RAST.CDS.2457_mRNA, bin48.fa_assembly.RAST.CDS.2457, bin48.fa_assembly.RAST.CDS.2164, bin48.fa_assembly.RAST.CDS.2164_mRNA